Pathway: Integrated stress response (ISR) signaling pathway - Idiomarina sp. OT37-5b
KEGG pathway idt04156
Organism: Idiomarina sp. OT37-5b (Prokaryotes > Bacteria > other Gammaproteobacteria > Idiomarina)
The steps and any description are KEGG's general ones. This genome's genes are matched to them by orthology.
Only part of this genome's gene assignments is listed here.
Class: Cellular Processes > Cell growth and death

## Genes
* groL (C5610_11910): chaperonin GroEL [K04077; EC 5.6.1.7]
* C5610_11255: gamma-glutamylcyclotransferase [K07232; EC 4.3.2.7]
